Thiamine metabolism in Chlamydia trachomatis A/363
Subsystem of Path2Models BMID000000142712, a genome-scale metabolic model of Chlamydia trachomatis A/363. It holds 3 reactions and 5 genes.
The model assigns no subsystems; reactions are grouped by the KEGG pathway of their KEGG reaction, so a group may be only a fragment of its pathway. Arrows are two-way because the pipeline did not curate directions.

1. L-cysteine:[ThiI] sulfurtransferase, EC 2.8.1.7
   L-cysteine zwitterion + [Enzyme]-cysteine <-> L-alanine zwitterion + [Enzyme]-S-sulfanylcysteine  (intracellular)
   Genes: A363_00275 or A363_00740 or A363_00775
   KEGG R07460

2. 1-Deoxy-D-xylulose-5-phosphate pyruvate-lyase (carboxylating), EC 2.2.1.7
   H(+) + pyruvate + D-glyceraldehyde 3-phosphate <-> CO(2) + 1-deoxy-D-xylulose 5-phosphate(2-)  (intracellular)
   Genes: A363_00353 or MetaCyc_GJU4_350_MONOMER
   KEGG R05636

3. 2-(2-carboxy-4-methylthiazol-5-yl)ethyl phosphate isomerase, EC 5.3.99.10
   2-(2-carboxy-4-methylthiazol-5-yl)ethyl phosphate <-> (R,Z)- 2-(2-carboxy-4-methylthiazol-5(2H)-ylidene)ethyl phosphate  (intracellular)
   KEGG R09977

Genes: A363_00275, A363_00740, A363_00775, A363_00353, MetaCyc_GJU4_350_MONOMER